A KEGG organism pathway
Organism: Clostridium scatologenes (Prokaryotes > Bacteria > Clostridia > Clostridium) (part 6 of 7)
Projected from a reference pathway through KEGG orthologs, so not all of it need apply to this organism.

Further reactions:
  CMP <=> Cytidine. GTP + Cytidine <=> GDP + CMP (R00517, EC 2.7.1.48). Catalysed by uridine kinase: CSCA_2875, CSCA_3871.
  CMP <=> Cytidine. dATP + Cytidine <=> dADP + CMP (R01548). Catalysed by uridine kinase: CSCA_2875, CSCA_3871.
  CMP <=> Cytidine. dGTP + Cytidine <=> dGDP + CMP (R02091). Catalysed by uridine kinase: CSCA_2875, CSCA_3871.
  CMP <=> Cytidine. dCTP + Cytidine <=> dCDP + CMP (R02371). Catalysed by uridine kinase: CSCA_2875, CSCA_3871.
  CMP <=> Cytidine. dUTP + Cytidine <=> dUDP + CMP (R02372). Catalysed by uridine kinase: CSCA_2875, CSCA_3871.
  CDP <=> CMP. ATP + CMP <=> ADP + CDP (R00512, EC 2.7.4.25). Catalysed by CMP/dCMP kinase: CSCA_1361.
  dUDP <=> dUMP. ATP + dUMP <=> ADP + dUDP (R02098, EC 2.7.4.9). Catalysed by dTMP kinase: CSCA_4044.
  dUMP <=> dCMP. dCMP + H2O <=> dUMP + Ammonia (R01663, EC 3.5.4.12). Catalysed by dCMP deaminase: CSCA_3922.
  dUTP <=> UTP. UTP + Formate <=> dUTP + CO2 + H2O (R11635, EC 1.1.98.6). Catalysed by ribonucleoside-triphosphate reductase (formate): CSCA_3999.
  CTP <=> dCTP. CTP + Formate <=> dCTP + CO2 + H2O (R11636, EC 1.1.98.6). Catalysed by ribonucleoside-triphosphate reductase (formate): CSCA_3999.
  (S)-5-Amino-3-oxohexanoic acid <=> L-3-Aminobutyryl-CoA. (S)-5-Amino-3-oxohexanoic acid + Acetyl-CoA <=> L-3-Aminobutyryl-CoA + Acetoacetate (R10564, EC 2.3.1.247). Catalysed by 3-keto-5-aminohexanoate cleavage enzyme: CSCA_1088.
  L-3-Aminobutyryl-CoA <=> Crotonoyl-CoA. L-3-Aminobutyryl-CoA <=> Crotonoyl-CoA + Ammonia (R03030, EC 4.3.1.14). Catalysed by 3-aminobutyryl-CoA ammonia-lyase: CSCA_1551, CSCA_1552.
  5-Aminopentanoate <=> D-Proline (R02825, EC 1.21.4.1, 1.4.1.12). Catalysed by D-proline reductase (dithiol) PrdA: CSCA_3976, CSCA_3985, CSCA_4535; D-proline reductase (dithiol) PrdB: CSCA_3974, CSCA_3983, CSCA_4537; 2,4-diaminopentanoate dehydrogenase: CSCA_0127.
  (2R,5S)-2,5-Diaminohexanoate <=> 2-Amino-5-oxohexanoate. (2R,5S)-2,5-Diaminohexanoate + H2O + NAD+ <=> 2-Amino-5-oxohexanoate + Ammonia + NADH + H+ (R04687, EC 1.4.1.12). Catalysed by 2,4-diaminopentanoate dehydrogenase: CSCA_0127.
  (2R,5S)-2,5-Diaminohexanoate <=> 2-Amino-5-oxohexanoate. (2R,5S)-2,5-Diaminohexanoate + H2O + NADP+ <=> 2-Amino-5-oxohexanoate + Ammonia + NADPH + H+ (R04688, EC 1.4.1.12). Catalysed by 2,4-diaminopentanoate dehydrogenase: CSCA_0127.
  L-Serine <=> D-Serine (R00589, EC 5.1.1.10). Catalysed by amino-acid racemase: CSCA_1166.
  L-Serine <=> Dehydroalanine. L-Serine <=> Dehydroalanine + H2O (R00590, EC 4.3.1.17). Catalysed by L-serine dehydratase: CSCA_0375, CSCA_3869, CSCA_3870.
  L-Serine <=> 5,10-Methylenetetrahydromethanopterin. L-Serine + 5,6,7,8-Tetrahydromethanopterin <=> 5,10-Methylenetetrahydromethanopterin + Glycine + H2O (R09099, EC 2.1.2.1). Catalysed by glycine hydroxymethyltransferase: CSCA_2924.
  D-Glycerate <=> 2-Hydroxy-3-oxopropanoate. D-Glycerate + NAD+ <=> 2-Hydroxy-3-oxopropanoate + NADH + H+ (R01745, EC 1.1.1.60). Catalysed by 2-hydroxy-3-oxopropionate reductase: CSCA_0115.
  D-Glycerate <=> 2-Hydroxy-3-oxopropanoate. D-Glycerate + NADP+ <=> 2-Hydroxy-3-oxopropanoate + NADPH + H+ (R01747, EC 1.1.1.60). Catalysed by 2-hydroxy-3-oxopropionate reductase: CSCA_0115.
  Uroporphyrinogen I <=> Coproporphyrinogen I. Uroporphyrinogen I <=> Coproporphyrinogen I + 4 CO2 (R04972, EC 4.1.1.37). Catalysed by uroporphyrinogen decarboxylase: CSCA_0286, CSCA_1502, CSCA_3255.
  Hydroxyproline <=> L-1-Pyrroline-3-hydroxy-5-carboxylate. Hydroxyproline + NAD+ <=> L-1-Pyrroline-3-hydroxy-5-carboxylate + NADH + H+ (R03291, EC 1.5.1.2). Catalysed by pyrroline-5-carboxylate reductase: CSCA_0867, CSCA_1275.
  Hydroxyproline <=> L-1-Pyrroline-3-hydroxy-5-carboxylate. Hydroxyproline + NADP+ <=> L-1-Pyrroline-3-hydroxy-5-carboxylate + NADPH + H+ (R03293, EC 1.5.1.2). Catalysed by pyrroline-5-carboxylate reductase: CSCA_0867, CSCA_1275.
  Hydroxyproline <=> (S)-1-Pyrroline-5-carboxylate. Hydroxyproline <=> (S)-1-Pyrroline-5-carboxylate + H2O (R11819, EC 4.2.1.172). Catalysed by trans-4-hydroxy-L-proline dehydratase: CSCA_0866.
  L-Proline <=> D-Proline (R01255, EC 5.1.1.4). Catalysed by proline racemase: CSCA_3970, CSCA_3979.
  alpha-D-Ribose 1-phosphate <=> D-Ribose 5-phosphate (R01057, EC 5.4.2.2, 5.4.2.7). Catalysed by phosphoglucomutase: CSCA_4777; phosphopentomutase: CSCA_3782.
  UMP <=> UTP. UTP + H2O <=> UMP + Diphosphate (R00662, EC 3.6.1.-). Catalysed by nucleoside triphosphate pyrophosphatase: CSCA_4957.
  UMP <=> Uridine. UMP + H2O <=> Uridine + Orthophosphate (R00963, EC 3.1.3.5). Catalysed by 5'/3'-nucleotidase: CSCA_3597; 2',3'-cyclic-nucleotide 2'-phosphodiesterase / 3'-nucleotidase / 5'-nucleotidase: CSCA_3573.
  UMP <=> Uracil. UMP + Diphosphate <=> Uracil + 5-Phospho-alpha-D-ribose 1-diphosphate (R00966, EC 2.4.2.9). Catalysed by uracil phosphoribosyltransferase: CSCA_3924; pyrimidine operon attenuation protein / uracil phosphoribosyltransferase: CSCA_3100.
  UMP <=> Uridine. UTP + Uridine <=> UDP + UMP (R00967). Catalysed by uridine kinase: CSCA_2875, CSCA_3871.
  UMP <=> Uridine. GTP + Uridine <=> GDP + UMP (R00968, EC 2.7.1.48). Catalysed by uridine kinase: CSCA_2875, CSCA_3871.
  UMP <=> Uridine. ITP + Uridine <=> IDP + UMP (R00970). Catalysed by uridine kinase: CSCA_2875, CSCA_3871.
  UMP <=> Uridine. dGTP + Uridine <=> dGDP + UMP (R01880). Catalysed by uridine kinase: CSCA_2875, CSCA_3871.
  UMP <=> Uridine. dTTP + Uridine <=> dTDP + UMP (R02097). Catalysed by uridine kinase: CSCA_2875, CSCA_3871.
  UMP <=> Uridine. dCTP + Uridine <=> dCDP + UMP (R02327). Catalysed by uridine kinase: CSCA_2875, CSCA_3871.
  UMP <=> Uridine. dUTP + Uridine <=> dUDP + UMP (R02332). Catalysed by uridine kinase: CSCA_2875, CSCA_3871.
  Thiamin diphosphate <=> Thiamin monophosphate. Thiamin diphosphate + H2O <=> Thiamin monophosphate + Orthophosphate (R00615, EC 3.6.1.15, 3.6.1.-). Catalysed by nucleoside-triphosphatase: CSCA_2473; ribosome biogenesis GTPase / thiamine phosphate phosphatase: CSCA_2834.
  Thiamin diphosphate <=> Thiamin triphosphate. Thiamin diphosphate + ADP <=> Thiamin triphosphate + AMP (R11319, EC 2.7.4.3). Catalysed by adenylate kinase: CSCA_4307.
  1-Phosphatidyl-D-myo-inositol <=> Inositol 1-phosphate. 1-Phosphatidyl-D-myo-inositol + H2O <=> Inositol 1-phosphate + 1,2-Diacyl-sn-glycerol (R03332, EC 3.1.4.3). Catalysed by phospholipase C: CSCA_1331.
  L-Homocysteine <=> L-Methionine. S-Methyl-L-methionine + L-Homocysteine <=> 2 L-Methionine (R11063, EC 2.1.1.10). Catalysed by homocysteine S-methyltransferase: CSCA_1816.
  meso-2,6-Diaminoheptanedioate <=> UDP-N-acetylmuramoyl-L-alanyl-gamma-D-glutamyl-meso-2,6-diaminopimelate. ATP + UDP-N-acetylmuramoyl-L-alanyl-D-glutamate + meso-2,6-Diaminoheptanedioate <=> ADP + Orthophosphate + UDP-N-acetylmuramoyl-L-alanyl-gamma-D-glutamyl-meso-2,6-diaminopimelate (R02788, EC 6.3.2.13). Catalysed by UDP-N-acetylmuramoyl-L-alanyl-D-glutamate--2,6-diaminopimelate ligase: CSCA_3118.
  UDP-N-acetylmuramoyl-L-alanyl-gamma-D-glutamyl-meso-2,6-diaminopimelate <=> UDP-N-acetylmuramoyl-L-alanyl-D-glutamyl-6-carboxy-L-lysyl-D-alanyl-D-alanine. ATP + UDP-N-acetylmuramoyl-L-alanyl-gamma-D-glutamyl-meso-2,6-diaminopimelate + D-Alanyl-D-alanine <=> ADP + Orthophosphate + UDP-N-acetylmuramoyl-L-alanyl-D-glutamyl-6-carboxy-L-lysyl-D-alanyl-D-alanine (R04617, EC 6.3.2.10). Catalysed by UDP-N-acetylmuramoyl-tripeptide--D-alanyl-D-alanine ligase: CSCA_3117.
  UDP-N-acetylmuramoyl-L-alanyl-D-glutamyl-6-carboxy-L-lysyl-D-alanyl-D-alanine <=> Undecaprenyl-diphospho-N-acetylmuramoyl-L-alanyl-D-glutamyl-meso-2,6-diaminopimeloyl-D-alanyl-D-alanine. UDP-N-acetylmuramoyl-L-alanyl-D-glutamyl-6-carboxy-L-lysyl-D-alanyl-D-alanine + di-trans,poly-cis-Undecaprenyl phosphate <=> UMP + Undecaprenyl-diphospho-N-acetylmuramoyl-L-alanyl-D-glutamyl-meso-2,6-diaminopimeloyl-D-alanyl-D-alanine (R05630, EC 2.7.8.13). Catalysed by phospho-N-acetylmuramoyl-pentapeptide-transferase: CSCA_3116.
  Undecaprenyl-diphospho-N-acetylmuramoyl-L-alanyl-D-glutamyl-meso-2,6-diaminopimeloyl-D-alanyl-D-alanine <=> Undecaprenyl-diphospho-N-acetylmuramoyl-(N-acetylglucosamine)-L-alanyl-D-glutamyl-meso-2,6-diaminopimeloyl-D-alanyl-D-alanine. Undecaprenyl-diphospho-N-acetylmuramoyl-L-alanyl-D-glutamyl-meso-2,6-diaminopimeloyl-D-alanyl-D-alanine + UDP-N-acetyl-alpha-D-glucosamine <=> Undecaprenyl-diphospho-N-acetylmuramoyl-(N-acetylglucosamine)-L-alanyl-D-glutamyl-meso-2,6-diaminopimeloyl-D-alanyl-D-alanine + UDP (R05032, EC 2.4.1.227). Catalysed by UDP-N-acetylglucosamine--N-acetylmuramyl-(pentapeptide) pyrophosphoryl-undecaprenol N-acetylglucosamine transferase: CSCA_3216.
  Cellobiose <=> D-Glucose. Cellobiose + H2O <=> 2 D-Glucose (R00306, EC 3.2.1.21). Catalysed by beta-glucosidase: CSCA_2538.
  Cellodextrin <=> Cellobiose. Cellodextrin + (n-2) H2O <=> (n-2) D-Glucose + Cellobiose (R02887, EC 3.2.1.21). Catalysed by beta-glucosidase: CSCA_2538.
  beta-D-Glucoside <=> D-Glucose. beta-D-Glucoside + H2O <=> D-Glucose + ROH (R03527, EC 3.2.1.21). Catalysed by beta-glucosidase: CSCA_2538.
  3-Dehydro-L-gulonate <=> 3-Dehydro-L-gulonate 6-phosphate. 3-Dehydro-L-gulonate + ATP <=> 3-Dehydro-L-gulonate 6-phosphate + ADP (R07127, EC 2.7.1.53). Catalysed by L-xylulokinase: CSCA_4764.
  L-Xylulose <=> L-Xylulose 5-phosphate. ATP + L-Xylulose <=> ADP + L-Xylulose 5-phosphate (R01901, EC 2.7.1.53). Catalysed by L-xylulokinase: CSCA_4764.
  L-Xylulose <=> L-Xylulose 1-phosphate. ATP + L-Xylulose <=> ADP + L-Xylulose 1-phosphate (R01902, EC 2.7.1.5). Catalysed by rhamnulokinase: CSCA_4451.
  L-Xylulose 1-phosphate <=> Glycolaldehyde. L-Xylulose 1-phosphate <=> Glycerone phosphate + Glycolaldehyde (R01785, EC 4.1.2.19). Catalysed by rhamnulose-1-phosphate aldolase: CSCA_4453.
  L-Arabinose <=> L-Ribulose (R01761, EC 5.3.1.4). Catalysed by L-arabinose isomerase: CSCA_3592.
  O-Succinyl-L-homoserine <=> 2-Oxobutanoate. O-Succinyl-L-homoserine + H2O <=> 2-Oxobutanoate + Succinate + Ammonia (R00999, EC 2.5.1.48). Catalysed by cystathionine gamma-synthase: CSCA_4374.
  O-Succinyl-L-homoserine <=> L-Homocysteine. O-Succinyl-L-homoserine + Hydrogen sulfide <=> L-Homocysteine + Succinate (R01288, EC 2.5.1.48). Catalysed by cystathionine gamma-synthase: CSCA_4374.
  3-Indoleacetonitrile <=> Indole-3-acetate. 3-Indoleacetonitrile + 2 H2O <=> Indole-3-acetate + Ammonia (R03093, EC 3.5.5.1). Catalysed by nitrilase: CSCA_0761.
  Nicotinate D-ribonucleotide <=> Nicotinate. Nicotinate D-ribonucleotide + Diphosphate + ADP + Orthophosphate <=> Nicotinate + 5-Phospho-alpha-D-ribose 1-diphosphate + ATP + H2O + H+ (R01724, EC 6.3.4.21). Catalysed by nicotinate phosphoribosyltransferase: CSCA_2450.
  Nicotinate <=> Nicotinamide. Nicotinamide + H2O <=> Nicotinate + Ammonia (R01268, EC 3.5.1.19). Catalysed by nicotinamidase/pyrazinamidase: CSCA_4894.
  Nicotinate D-ribonucleotide <=> Deamino-NAD+. Deamino-NAD+ + H2O <=> AMP + Nicotinate D-ribonucleotide (R03004, EC 3.6.1.22). Catalysed by NAD+ diphosphatase: CSCA_0834, CSCA_4067.
  Nicotinate D-ribonucleotide <=> Nicotinate D-ribonucleoside. Nicotinate D-ribonucleotide + H2O <=> Nicotinate D-ribonucleoside + Orthophosphate (R03346, EC 3.1.3.5). Catalysed by 5'/3'-nucleotidase: CSCA_3597; 2',3'-cyclic-nucleotide 2'-phosphodiesterase / 3'-nucleotidase / 5'-nucleotidase: CSCA_3573.
  Nicotinate D-ribonucleoside <=> Nicotinate. Nicotinate D-ribonucleoside + Orthophosphate <=> Nicotinate + alpha-D-Ribose 1-phosphate + H+ (R02295, EC 2.4.2.1). Catalysed by purine-nucleoside phosphorylase: CSCA_4568.
  NAD+ <=> NADP+. ATP + NAD+ <=> ADP + NADP+ (R00104, EC 2.7.1.23). Catalysed by NAD+ kinase: CSCA_3063.
  NAD+ <=> Nicotinamide. NAD+ + Histone N6-acetyl-L-lysine + H2O <=> Nicotinamide + Histone-L-lysine + O-Acetyl-ADP-ribose + H+ (R10633, EC 2.3.1.286). Catalysed by NAD-dependent protein deacetylase/lipoamidase: CSCA_4051.
  NAD+ <=> Nicotinamide. NAD+ + Protein N6-acetyl-L-lysine + H2O <=> Nicotinamide + Protein lysine + O-Acetyl-ADP-ribose + H+ (R10634, EC 2.3.1.286). Catalysed by NAD-dependent protein deacetylase/lipoamidase: CSCA_4051.
  dGDP <=> dGTP. dGTP + Pyruvate <=> dGDP + Phosphoenolpyruvate (R01858, EC 2.7.1.40). Catalysed by pyruvate kinase: CSCA_4419.
  dGDP <=> dGMP. ATP + dGMP <=> ADP + dGDP (R02090, EC 2.7.4.8). Catalysed by guanylate kinase: CSCA_2845.
  dCDP <=> dCMP. ATP + dCMP <=> ADP + dCDP (R01665, EC 2.7.4.25). Catalysed by CMP/dCMP kinase: CSCA_1361.
  L-Alanine <=> L-Aspartate. L-Aspartate <=> L-Alanine + CO2 (R00397, EC 4.1.1.12). Catalysed by aspartate 4-decarboxylase: CSCA_1714.
  L-Alanine <=> D-Alanine (R00401, EC 5.1.1.1). Catalysed by alanine racemase: CSCA_1019, CSCA_1988, CSCA_4394.
  Formylmethanofuran <=> Formate. Formylmethanofuran + H2O <=> Formate + Methanofuran (R08060, EC 1.2.7.12). Catalysed by formylmethanofuran dehydrogenase subunit E: CSCA_3565.
  Formate <=> CO2. Formate + Coenzyme F420 <=> CO2 + Reduced coenzyme F420 (R10797, EC 1.17.98.3). Catalysed by formate dehydrogenase (coenzyme F420) alpha subunit: CSCA_0253.
  L-Citrulline <=> L-Arginine. L-Arginine + H2O <=> L-Citrulline + Ammonia (R00552, EC 3.5.3.6). Catalysed by arginine deiminase: CSCA_2991.
  L-Arginine <=> D-Arginine (R00567, EC 5.1.1.10). Catalysed by amino-acid racemase: CSCA_1166.
  Indole <=> L-Tryptophan. L-Serine + Indole <=> L-Tryptophan + H2O (R00674, EC 4.2.1.20). Catalysed by tryptophan synthase alpha chain: CSCA_1266; tryptophan synthase beta chain: CSCA_1265.
  2-Dehydro-3-deoxy-D-gluconate <=> (4S)-4,6-Dihydroxy-2,5-dioxohexanoate. 2-Dehydro-3-deoxy-D-gluconate + NAD+ <=> (4S)-4,6-Dihydroxy-2,5-dioxohexanoate + NADH + H+ (R01542, EC 1.1.1.127). Catalysed by 2-dehydro-3-deoxy-D-gluconate 5-dehydrogenase: CSCA_2305.
  O-Phospho-L-serine <=> L-Cysteine. O-Phospho-L-serine + Hydrogen sulfide <=> L-Cysteine + Orthophosphate (R07274, EC 2.5.1.47). Catalysed by cysteine synthase: CSCA_0261, CSCA_3858.
  Thiamine <=> 5-(2-Hydroxyethyl)-4-methylthiazole + 4-Amino-5-hydroxymethyl-2-methylpyrimidine. Thiamine + H2O <=> 4-Amino-5-hydroxymethyl-2-methylpyrimidine + 5-(2-Hydroxyethyl)-4-methylthiazole + H+ (R02133, EC 3.5.99.2). Catalysed by thiaminase (transcriptional activator TenA): CSCA_2523.
  4-Amino-5-aminomethyl-2-methylpyrimidine <=> 4-Amino-5-hydroxymethyl-2-methylpyrimidine. 4-Amino-5-aminomethyl-2-methylpyrimidine + H2O <=> 4-Amino-5-hydroxymethyl-2-methylpyrimidine + Ammonia (R09993, EC 3.5.99.2). Catalysed by thiaminase (transcriptional activator TenA): CSCA_2523.
  Tryptamine <=> Indole-3-acetaldehyde. Tryptamine + H2O + Oxygen <=> Indole-3-acetaldehyde + Ammonia + Hydrogen peroxide (R02173, EC 1.4.3.4). Catalysed by monoamine oxidase: CSCA_0805.
  Thymine <=> Thymidine. Thymidine + Orthophosphate <=> Thymine + 2-Deoxy-D-ribose 1-phosphate (R01570, EC 2.4.2.2). Catalysed by pyrimidine-nucleoside phosphorylase: CSCA_3781; purine/pyrimidine-nucleoside phosphorylase: CSCA_0868.
  Thymidine <=> dTMP. ATP + Thymidine <=> ADP + dTMP (R01567, EC 2.7.1.21). Catalysed by thymidine kinase: CSCA_3934.
  dTTP <=> dTMP. dTTP + H2O <=> dTMP + Diphosphate (R11323, EC 3.6.1.-). Catalysed by nucleoside triphosphate pyrophosphatase: CSCA_4957.
  Thymidine <=> dTMP. dTMP + H2O <=> Thymidine + Orthophosphate (R01569, EC 3.1.3.5). Catalysed by 5'/3'-nucleotidase: CSCA_3597; 2',3'-cyclic-nucleotide 2'-phosphodiesterase / 3'-nucleotidase / 5'-nucleotidase: CSCA_3573.
  Biotin <=> Biotinyl-5'-AMP. ATP + Biotin <=> Diphosphate + Biotinyl-5'-AMP (R01074, EC 6.3.4.15). Catalysed by BirA family transcriptional regulator, biotin operon repressor / biotin---[acetyl-CoA-carboxylase] ligase: CSCA_0328.
  Biotinyl-5'-AMP <=> Holo-[carboxylase]. Biotinyl-5'-AMP + Apo-[carboxylase] <=> AMP + Holo-[carboxylase] (R05145, EC 6.3.4.15). Catalysed by BirA family transcriptional regulator, biotin operon repressor / biotin---[acetyl-CoA-carboxylase] ligase: CSCA_0328.
  Allantoate <=> (S)-Ureidoglycine. Allantoate + H2O <=> (S)-Ureidoglycine + Ammonia + CO2 (R02423, EC 3.5.3.9). Catalysed by allantoate deiminase: CSCA_5009.
  (S)-Ureidoglycine <=> (S)-Ureidoglycolate. (S)-Ureidoglycine + H2O <=> (S)-Ureidoglycolate + Ammonia (R05554, EC 3.5.3.26). Catalysed by (S)-ureidoglycine aminohydrolase: CSCA_5011.
  HCO3- <=> CO2. HCO3- + H+ <=> CO2 + H2O (R10092, EC 4.2.1.1). Catalysed by carbonic anhydrase: CSCA_1589.
  (S)-Ureidoglycolate <=> Oxalureate. (S)-Ureidoglycolate + NAD+ <=> Oxalureate + NADH + H+ (R02935, EC 1.1.1.350). Catalysed by ureidoglycolate dehydrogenase (NAD+): CSCA_5012.
  (S)-Ureidoglycolate <=> Oxalureate. (S)-Ureidoglycolate + NADP+ <=> Oxalureate + NADPH + H+ (R02936, EC 1.1.1.154). Catalysed by ureidoglycolate dehydrogenase (NAD+): CSCA_5012.
  Starch <=> Dextrin. Starch <=> Dextrin + Maltose (R02112, EC 3.2.1.133). Catalysed by cyclomaltodextrinase / maltogenic alpha-amylase / neopullulanase: CSCA_1305, CSCA_2673.
  Cyclomaltodextrin <=> Maltodextrin. Cyclomaltodextrin + H2O <=> Maltodextrin (R03122, EC 3.2.1.54). Catalysed by cyclomaltodextrinase / maltogenic alpha-amylase / neopullulanase: CSCA_1305, CSCA_2673.
  Maltodextrin <=> Maltose. Maltodextrin + H2O <=> Maltose (R11262, EC 3.2.1.133). Catalysed by cyclomaltodextrinase / maltogenic alpha-amylase / neopullulanase: CSCA_1305, CSCA_2673.
  Maltose <=> D-Glucose. Amylose + n D-Glucose <=> n Maltose (R05196, EC 2.4.1.25). Catalysed by 4-alpha-glucanotransferase: CSCA_4474.
  Naringenin <=> Naringenin 7-O-beta-D-glucoside. Naringenin 7-O-beta-D-glucoside + H2O <=> Naringenin + beta-D-Glucose (R13081, EC 3.2.1.21). Catalysed by beta-glucosidase: CSCA_2538.
  Tyramine <=> 4-Hydroxyphenylacetaldehyde. Tyramine + H2O + Oxygen <=> 4-Hydroxyphenylacetaldehyde + Ammonia + Hydrogen peroxide (R02382, EC 1.4.3.4). Catalysed by monoamine oxidase: CSCA_0805.
  (S)-4-Hydroxymandelonitrile <=> Dhurrin. Dhurrin + H2O <=> (S)-4-Hydroxymandelonitrile + beta-D-Glucose (R10035, EC 3.2.1.21). Catalysed by beta-glucosidase: CSCA_2538.
  Reduced FMN <=> FMN. Reduced FMN + NADP+ <=> FMN + NADPH + H+ (R05706, EC 1.5.1.39). Catalysed by FMN reductase [NAD(P)H]: CSCA_2118.
  Reduced FMN <=> Prenylated FMNH2. Dimethylallyl phosphate + Reduced FMN <=> Prenylated FMNH2 + Orthophosphate (R11225, EC 2.5.1.129). Catalysed by flavin prenyltransferase: CSCA_1270.
  L-Ribulose 5-phosphate <=> L-Ribulose. ATP + L-Ribulose <=> ADP + L-Ribulose 5-phosphate (R02439, EC 2.7.1.16). Catalysed by L-ribulokinase: CSCA_1189.
  Trimethylamine <=> Betaine. Acetyl phosphate + Trimethylamine + Thioredoxin disulfide + H2O <=> Betaine + Orthophosphate + Thioredoxin (R07228, EC 1.21.4.4). Catalysed by glycine/sarcosine/betaine reductase complex component A: CSCA_2012, CSCA_2013, CSCA_2029, CSCA_2030, CSCA_3836, CSCA_3837; glycine/sarcosine/betaine reductase complex component C subunit alpha: CSCA_2010, CSCA_2027, CSCA_3832; glycine/sarcosine/betaine reductase complex component C subunit beta: CSCA_2011, CSCA_2028, CSCA_3833; betaine reductase complex component B subunit alpha: CSCA_2018, CSCA_2036; betaine reductase complex component B subunit beta: CSCA_2017, CSCA_2035.
  Molybdoenzyme molybdenum cofactor <=> Guanylyl molybdenum cofactor. Molybdoenzyme molybdenum cofactor + GTP <=> Guanylyl molybdenum cofactor + Diphosphate (R11581, EC 2.7.7.77). Catalysed by molybdenum cofactor guanylyltransferase: CSCA_0353.
  Molybdoenzyme molybdenum cofactor <=> Cytidylyl molybdenum cofactor. Molybdoenzyme molybdenum cofactor + CTP <=> Cytidylyl molybdenum cofactor + Diphosphate (R11582, EC 2.7.7.76). Catalysed by molybdenum cofactor cytidylyltransferase: CSCA_1607, CSCA_3235.
  Dopamine <=> 3,4-Dihydroxyphenylacetaldehyde. Dopamine + H2O + Oxygen <=> 3,4-Dihydroxyphenylacetaldehyde + Ammonia + Hydrogen peroxide (R04300, EC 1.4.3.4). Catalysed by monoamine oxidase: CSCA_0805.
  3-Methoxytyramine <=> 3-Methoxy-4-hydroxyphenylacetaldehyde. 3-Methoxytyramine + H2O + Oxygen <=> 3-Methoxy-4-hydroxyphenylacetaldehyde + Hydrogen peroxide + Ammonia (R04890, EC 1.4.3.4). Catalysed by monoamine oxidase: CSCA_0805.
  Propanoate <=> Propanoyl-CoA. ATP + Propanoate + CoA <=> ADP + Orthophosphate + Propanoyl-CoA (R00920, EC 6.2.1.13). Catalysed by acetate---CoA ligase (ADP-forming): CSCA_2386.
  Propanoate <=> Propanoyl-CoA. Acetyl-CoA + Propanoate <=> Acetate + Propanoyl-CoA (R00928, EC 2.8.3.1). Catalysed by propionate CoA-transferase: CSCA_2629.
  Propanoate <=> Propanoyl phosphate. ATP + Propanoate <=> ADP + Propanoyl phosphate (R01353, EC 2.7.2.1). Catalysed by acetate kinase: CSCA_2819.
  D-Tagatose 6-phosphate <=> D-Tagatose 1,6-bisphosphate. D-Tagatose 6-phosphate + ATP <=> D-Tagatose 1,6-bisphosphate + ADP (R03236, EC 2.7.1.11). Catalysed by 6-phosphofructokinase 1: CSCA_0363, CSCA_4418.
  D-Tagatose 1,6-bisphosphate <=> D-Glyceraldehyde 3-phosphate. D-Tagatose 1,6-bisphosphate <=> Glycerone phosphate + D-Glyceraldehyde 3-phosphate (R01069, EC 4.1.2.40). Catalysed by tagatose 1,6-diphosphate aldolase GatY/KbaY: CSCA_3250.
  D-Tagatose 6-phosphate <=> D-Tagatose 1,6-bisphosphate. CTP + D-Tagatose 6-phosphate <=> CDP + D-Tagatose 1,6-bisphosphate (R03237, EC 2.7.1.11). Catalysed by 6-phosphofructokinase 1: CSCA_0363, CSCA_4418.
  D-Tagatose 6-phosphate <=> D-Tagatose 1,6-bisphosphate. UTP + D-Tagatose 6-phosphate <=> UDP + D-Tagatose 1,6-bisphosphate (R03238, EC 2.7.1.11). Catalysed by 6-phosphofructokinase 1: CSCA_0363, CSCA_4418.
  D-Tagatose 6-phosphate <=> D-Tagatose 1,6-bisphosphate. ITP + D-Tagatose 6-phosphate <=> IDP + D-Tagatose 1,6-bisphosphate (R03239, EC 2.7.1.11). Catalysed by 6-phosphofructokinase 1: CSCA_0363, CSCA_4418.
  Glycerone <=> Glycerone phosphate. Phosphoenolpyruvate + Glycerone <=> Pyruvate + Glycerone phosphate (R01012, EC 2.7.1.121). Catalysed by phosphoenolpyruvate---glycerone phosphotransferase subunit DhaK: CSCA_1468; phosphoenolpyruvate---glycerone phosphotransferase subunit DhaL: CSCA_1467; phosphoenolpyruvate---glycerone phosphotransferase subunit DhaM: CSCA_1466.
  L-Noradrenaline <=> 3,4-Dihydroxymandelaldehyde. L-Noradrenaline + H2O + Oxygen <=> 3,4-Dihydroxymandelaldehyde + Ammonia + Hydrogen peroxide (R02532, EC 1.4.3.4). Catalysed by monoamine oxidase: CSCA_0805.
  3,4-Dihydroxymandelaldehyde <=> L-Adrenaline. L-Adrenaline + H2O + Oxygen <=> 3,4-Dihydroxymandelaldehyde + Methylamine + Hydrogen peroxide (R02919, EC 1.4.3.4). Catalysed by monoamine oxidase: CSCA_0805.
  L-Metanephrine <=> 3-Methoxy-4-hydroxyphenylglycolaldehyde. L-Metanephrine + H2O + Oxygen <=> 3-Methoxy-4-hydroxyphenylglycolaldehyde + Hydrogen peroxide + Methylamine (R04894, EC 1.4.3.4). Catalysed by monoamine oxidase: CSCA_0805.
  3,4-Dihydroxymandelaldehyde <=> 3,4-Dihydroxyphenylethyleneglycol. 3,4-Dihydroxyphenylethyleneglycol + NAD+ <=> 3,4-Dihydroxymandelaldehyde + NADH + H+ (R04880, EC 1.1.1.1). Catalysed by acetaldehyde dehydrogenase / alcohol dehydrogenase: CSCA_0076, CSCA_1267.
  L-Normetanephrine <=> 3-Methoxy-4-hydroxyphenylglycolaldehyde. L-Normetanephrine + H2O + Oxygen <=> 3-Methoxy-4-hydroxyphenylglycolaldehyde + Ammonia + Hydrogen peroxide (R04893, EC 1.4.3.4). Catalysed by monoamine oxidase: CSCA_0805.
  3'-Phosphoadenylyl sulfate <=> Adenylyl sulfate. 3'-Phosphoadenylyl sulfate + H2O <=> Adenylyl sulfate + Orthophosphate (R00508, EC 3.1.3.7). Catalysed by bifunctional oligoribonuclease and PAP phosphatase NrnA: CSCA_2777.
  Galactitol <=> Galactitol 1-phosphate. Galactitol + Protein N(pi)-phospho-L-histidine <=> Galactitol 1-phosphate + Protein histidine (R05570, EC 2.7.1.200). Catalysed by galactitol PTS system EIIC component: CSCA_4763.
  D-Galactose <=> D-Tagatose (R13545, EC 5.3.1.4). Catalysed by L-arabinose isomerase: CSCA_3592.
  UDP-L-arabinose <=> UDP-L-arabinofuranose (R09009, EC 5.4.99.9). Catalysed by UDP-galactopyranose mutase: CSCA_2519.
  sn-Glycerol 3-phosphate <=> Glycerone phosphate. sn-Glycerol 3-phosphate + NAD+ <=> Glycerone phosphate + NADH + H+ (R00842, EC 1.1.1.94). Catalysed by glycerol-3-phosphate dehydrogenase (NAD(P)+): CSCA_2849.
  sn-Glycerol 3-phosphate <=> Glycerone phosphate. sn-Glycerol 3-phosphate + NADP+ <=> Glycerone phosphate + NADPH + H+ (R00844, EC 1.1.1.94). Catalysed by glycerol-3-phosphate dehydrogenase (NAD(P)+): CSCA_2849.
  sn-Glycerol 3-phosphate <=> Glycerol. ATP + Glycerol <=> ADP + sn-Glycerol 3-phosphate (R00847, EC 2.7.1.30). Catalysed by glycerol kinase: CSCA_0836, CSCA_3226.
  sn-Glycerol 3-phosphate <=> Glycerone phosphate. sn-Glycerol 3-phosphate + FAD <=> Glycerone phosphate + FADH2 (R00848, EC 1.1.5.3). Catalysed by glycerol-3-phosphate dehydrogenase: CSCA_0837, CSCA_4557.
  sn-Glycerol 3-phosphate <=> 1-Acyl-sn-glycerol 3-phosphate. Acyl phosphate + sn-Glycerol 3-phosphate <=> 1-Acyl-sn-glycerol 3-phosphate + Orthophosphate (R12241, EC 2.3.1.275). Catalysed by acyl phosphate:glycerol-3-phosphate acyltransferase: CSCA_0816.
  1,2-Diacyl-sn-glycerol <=> Phosphatidate. ATP + 1,2-Diacyl-sn-glycerol <=> ADP + Phosphatidate (R02240, EC 2.7.1.107). Catalysed by diacylglycerol kinase (ATP): CSCA_3522; diacylglycerol kinase (ATP): CSCA_3864.
  1,2-Diacyl-sn-glycerol <=> 3-D-Glucosyl-1,2-diacylglycerol. UDP-glucose + 1,2-Diacyl-sn-glycerol <=> UDP + 3-D-Glucosyl-1,2-diacylglycerol (R02689, EC 2.4.1.315). Catalysed by processive 1,2-diacylglycerol beta-glucosyltransferase: CSCA_2444, CSCA_3943.
  3-D-Glucosyl-1,2-diacylglycerol <=> Diglucosyldiacylglycerol. 3-D-Glucosyl-1,2-diacylglycerol + UDP-glucose <=> Diglucosyldiacylglycerol + UDP (R04377, EC 2.4.1.315). Catalysed by processive 1,2-diacylglycerol beta-glucosyltransferase: CSCA_2444, CSCA_3943.
  Diglucosyldiacylglycerol <=> Glycerophosphoglycoglycerolipid. Phosphatidylglycerol + Diglucosyldiacylglycerol <=> 1,2-Diacyl-sn-glycerol + Glycerophosphoglycoglycerolipid (R05081, EC 2.7.8.20). Catalysed by lipoteichoic acid synthase: CSCA_0335, CSCA_3469.
  alpha-Kojibiosyldiacylglycerol <=> Glycerophosphoglycoglycerolipid. Phosphatidylglycerol + alpha-Kojibiosyldiacylglycerol <=> 1,2-Diacyl-sn-glycerol + Glycerophosphoglycoglycerolipid (R10849, EC 2.7.8.20). Catalysed by lipoteichoic acid synthase: CSCA_0335, CSCA_3469.
  Ethanolamine <=> Acetaldehyde. Ethanolamine <=> Acetaldehyde + Ammonia (R00749, EC 4.3.1.7). Catalysed by ethanolamine ammonia-lyase large subunit: CSCA_1623; ethanolamine ammonia-lyase small subunit: CSCA_1622; ethanolamine utilization protein EutA: CSCA_1624.
  CDP-diacylglycerol <=> Phosphatidylglycerophosphate. CDP-diacylglycerol + sn-Glycerol 3-phosphate <=> CMP + Phosphatidylglycerophosphate (R01801, EC 2.7.8.5). Catalysed by CDP-diacylglycerol---glycerol-3-phosphate 3-phosphatidyltransferase: CSCA_2766.
  CDP-diacylglycerol + Phosphatidylglycerol <=> Cardiolipin. Phosphatidylglycerol + CDP-diacylglycerol <=> Cardiolipin + CMP (R02030, EC 2.7.8.41). Catalysed by cardiolipin synthase (CMP-forming): CSCA_0713, CSCA_0894.
  Cardiolipin <=> Phosphatidylglycerol. 2 Phosphatidylglycerol <=> Cardiolipin + Glycerol (R07390, EC 2.7.8.-). Catalysed by cardiolipin synthase A/B: CSCA_5129.
  D-Glucose 6-phosphate <=> D-Glucose. ATP + D-Glucose <=> ADP + D-Glucose 6-phosphate (R00299, EC 2.7.1.2). Catalysed by glucokinase: CSCA_3244, CSCA_3797.
  D-Glucose 6-phosphate <=> D-Fructose 6-phosphate (R00771, EC 5.3.1.9). Catalysed by glucose-6-phosphate isomerase: CSCA_4606.
  D-Ornithine <=> (2R,4S)-2,4-Diaminopentanoate (R02461, EC 5.4.3.5). Catalysed by D-ornithine 4,5-aminomutase subunit beta: CSCA_0124; D-ornithine 4,5-aminomutase subunit alpha: CSCA_0123.
  (2R,4S)-2,4-Diaminopentanoate <=> 2-Amino-4-oxopentanoic acid. (2R,4S)-2,4-Diaminopentanoate + H2O + NAD+ <=> 2-Amino-4-oxopentanoic acid + Ammonia + NADH + H+ (R04200, EC 1.4.1.12, 1.4.1.26). Catalysed by 2,4-diaminopentanoate dehydrogenase: CSCA_0127.
  (2R,4S)-2,4-Diaminopentanoate <=> 2-Amino-4-oxopentanoic acid. (2R,4S)-2,4-Diaminopentanoate + NADP+ + H2O <=> 2-Amino-4-oxopentanoic acid + NADPH + Ammonia + H+ (R04201, EC 1.4.1.12). Catalysed by 2,4-diaminopentanoate dehydrogenase: CSCA_0127.
  Glutathione <=> Cys-Gly. Glutathione + H2O <=> Cys-Gly + L-Glutamate (R00494, EC 3.4.19.13). Catalysed by gamma-glutamyltranspeptidase / glutathione hydrolase: CSCA_0870.
  Cys-Gly <=> Glycine + L-Cysteine. Cys-Gly + H2O <=> L-Cysteine + Glycine (R00899, EC 3.4.11.1). Catalysed by leucyl aminopeptidase: CSCA_4953.

This pathway is Metabolic pathways - Clostridium scatologenes.
KEGG pathway csq01100
